Carbohydrate Metabolism in an organism or community that the file does not name
Subsystem of SRR9220275.asm1 (Gibbons-Lab/2021_microbiome_course_data), a genome-scale metabolic model of an organism or community that the file does not name. It holds 13 reactions and 12 genes.
The model file names no subsystems; reactions are grouped by the subsystem or pathway that their identifiers have in BiGG, VMH, KEGG or MetaCyc, so a group may be only a fragment of its pathway.

- H2O + Lactose-6-phosphate <-> D-Galactose 6-phosphate + Beta-D-Glucose in the cytosol. 6-phospho-beta-galactosidase, encoded by k141_45_42.
- ATP + Beta-D-Glucose -> ADP + Beta D glucose 6 phosphate + H+ in the cytosol. ATP D-glucose 6-phosphotransferase, encoded by k141_71_37.
- D-Glucose <-> Beta-D-Glucose in the cytosol. Alpha-D-Glucose 1-epimerase, encoded by k141_18_48.
- Arbutin 6-phosphate + H2O -> Beta D glucose 6 phosphate + Hydroquinone in the cytosol. Arbutin 6-phosphate glucohydrolase, encoded by k141_75_58.
- (S)-2-Acetolactate + H+ -> R Acetoin + CO2 in the cytosol. Acetolactate decarboxylase (EC 4.1.1.5), encoded by k141_51_19. Rhea 21580, 21581; KEGG R02948; MetaNetX MNXR95270.
- N-Acetyl-D-mannosamine + ATP -> N-Acetyl-D-mannosamine 6-phosphate + ADP + H+ in the cytosol. N-acetyl-D-mannosamine kinase, encoded by k141_23_41.
- ATP + D-Gluconate -> 6-Phospho-D-gluconate + ADP + H+ in the cytosol. Gluconokinase, encoded by k141_68_34.
- ATP + D-Glucose -> ADP + D-Glucose 6-phosphate + H+ in the cytosol. Hexokinase (D-glucose:ATP), encoded by k141_71_37.
- ATP + D-Fructose -> ADP + D-Fructose 6-phosphate + H+ in the cytosol. Hexokinase (D-fructose:ATP), encoded by k141_24_201.
- ATP + Deamino-NAD+ + Ammonium -> AMP + Nicotinamide adenine dinucleotide + Diphosphate + H+ in the cytosol. NAD synthase (nh3), encoded by k141_24_177.
- 2-Phosphoglycolate + H2O -> Glycolate + Phosphate in the cytosol. Phosphoglycolate phosphatase, encoded by k141_12_6.
- ATP + D-Ribose -> ADP + Alpha-D-Ribose 5-phosphate + H+ in the cytosol. Ribokinase reversible, encoded by k141_24_201.
- ATP + D-Tagatose 6-phosphate -> ADP + D-Tagatose 1,6-biphosphate + H+ in the cytosol. Tagatose-6-phosphate kinase, encoded by k141_18_104 and k141_43_86.